One subsystem of 328814.0 (lanl/friendlyNets), a genome-scale metabolic model of Alistipes shahii: 8 reactions and 6 genes.
The model file names no subsystems; reactions are grouped by the subsystem or pathway that their identifiers have in BiGG, VMH, KEGG or MetaCyc, so a group may be only a fragment of its pathway.

- D-Ribulose5-phosphate -> Formate + 3-4-dihydroxy-2-butanone4-phosphate + H+ in the cytosol. D-ribulose 5-phosphate formate-lyase (L-3,4-dihydroxybutan-2-one 4-phosphate-forming) (EC 4.1.99.12), encoded by WP_022061338.1.
- 4--1-D-Ribitylamino-5-aminouracil + 3-4-dihydroxy-2-butanone4-phosphate -> 6-7-Dimethyl-8--1-D-ribityllumazine + 2 H2O + Phosphate + H+ in the cytosol. 5-amino-6-(D-ribitylamino)uracil butanedionetransferase (EC 2.5.1.78), encoded by WP_015547314.1.
- H+ + 2 6-7-Dimethyl-8--1-D-ribityllumazine -> Riboflavin + 4--1-D-Ribitylamino-5-aminouracil in the cytosol. 6,7-Dimethyl-8-(1-D-ribityl)lumazine:6,7-dimethyl-8-(1-D-ribityl)lumazine 2,3-butanediyltransferase (EC 2.5.1.9), encoded by WP_015547206.1.
- Riboflavin + ATP -> FMN + ADP + H+ in the cytosol. ATP:riboflavin 5'-phosphotransferase (EC 2.7.1.26), encoded by WP_149887085.1 or WP_015546094.1 or WP_118406678.1.
- ATP + FMN -> PPi + FAD in the cytosol. ATP:FMN adenylyltransferase (EC 2.7.7.2), encoded by WP_149887085.1 or WP_015546094.1 or WP_118406678.1.
- 3 H2O + GTP -> 2,5-Diamino-6-(5'-phosphoribosylamino)-4-pyrimidineone + PPi + Formate + 3 H+ in the cytosol. GTP 7,8-8,9-dihydrolase (diphosphate-forming) (EC 3.5.4.25), encoded by WP_022061338.1.
- NADH + H+ + 2,5-Diamino-6-(5'-phosphoribosylamino)-4-pyrimidineone -> 2,5-diamino-6-ribitylamino-4(3H)-pyrimidinone 5'-phosphate + NAD in the cytosol. 2,5-diamino-6-(5-phospho-D-ribitylamino)pyrimidin-4(3H)-one:NAD+ 1'-oxidoreductase (EC 1.1.1.302), no gene assigned.
- H2O + H+ + 2,5-diamino-6-ribitylamino-4(3H)-pyrimidinone 5'-phosphate -> NH3 + 5-Amino-6--5-phosphoribitylaminouracil in the cytosol. 2,5-diamino-6-ribitylamino-4(3H)-pyrimidinone 5'-phosphate deaminase (EC 3.5.4.-), no gene assigned.

Subsystem: Riboflavin metabolism